Redox Metabolism in an organism or community that the file does not name
Subsystem of 364 (emmaatlls/git_repository_emma), a genome-scale metabolic model of an organism or community that the file does not name. It holds 3 reactions and 2 genes.
The model file names no subsystems; reactions are grouped by the subsystem or pathway that their identifiers have in BiGG, VMH, KEGG or MetaCyc, so a group may be only a fragment of its pathway.

1. Nitronate Monooxygenase (NMO)
   Ethanolamine + Reduced FMN + O2 -> Acetaldehyde + FMN C17H19N4O9P + Nitrite + 6 H+  (cytosol)
   Genes: POLKBP_00822

2. CMCBTFL
   Carboxymycobactin T (R=8 carbon, final carbon is carboxyl group) [cytosol] + Iron (Fe3+) [extracellular space] -> Iron(III) chelated carboxymycobactin T (R=8 carbon, final carbon is carboxyl group) [cytosol]
   Genes: POLKBP_00887
   MetaNetX MNXR96798

3. CMCBTFU
   Iron(III) chelated carboxymycobactin T (R=8 carbon, final carbon is carboxyl group) -> Carboxymycobactin T (R=8 carbon, final carbon is carboxyl group) + Iron (Fe3+) + H+  (cytosol)
   Genes: POLKBP_00887
   MetaNetX MNXR96799

Genes: POLKBP_00887, POLKBP_00822